Lactobacillus crispatus strain UMNLC12 (Tjmoutinho/Lactobacillus): Thiamine metabolism
Organism: Lactobacillus crispatus
6 reactions and 6 genes.
The model file names no subsystems; reactions are grouped by the subsystem or pathway that their identifiers have in BiGG, VMH, KEGG or MetaCyc, so a group may be only a fragment of its pathway.

1. ATP:thiamine diphosphotransferase (rxn00440_c), EC 2.7.6.2
   ATP + Thiamin <=> AMP + TPP + H+  (cytosol)
   Genes: 47770__SBML_DOTNSBML_DOT__peg_._93

2. ATP:thiamin-phosphate phosphotransferase (rxn00438_c), EC 2.7.4.16
   ATP + H+ + Thiamine phosphate <=> ADP + TPP  (cytosol)
   Genes: 47770__SBML_DOTNSBML_DOT__peg_._703

3. Thiamin hydrolase (rxn01537_c), EC 3.5.99.2
   H2O + Thiamin => H+ + Toxopyrimidine + 4-Methyl-5--2-hydroxyethyl-thiazole  (cytosol)
   Genes: 47770__SBML_DOTNSBML_DOT__peg_._1248

4. ATP:4-amino-5-hydroxymethyl-2-methylpyrimidine 5-phosphotransferase (rxn02484_c), EC 2.7.1.49
   ATP + Toxopyrimidine <=> ADP + H+ + 4-Amino-5-phosphomethyl-2-methylpyrimidine  (cytosol)
   Genes: 47770__SBML_DOTNSBML_DOT__peg_._992

5. ATP:4-amino-2-methyl-5-phosphomethylpyrimidine phosphotransferase (rxn03108_c), EC 2.7.4.7
   ATP + H+ + 4-Amino-5-phosphomethyl-2-methylpyrimidine <=> ADP + 4-Amino-2-methyl-5-diphosphomethylpyrimidine  (cytosol)
   Genes: 47770__SBML_DOTNSBML_DOT__peg_._992

6. 1-Deoxy-D-xylulose-5-phosphate pyruvate-lyase (carboxylating) (rxn03909_c), EC 2.2.1.7
   Pyruvate + H+ + Glyceraldehyde3-phosphate => CO2 + 1-deoxy-D-xylulose5-phosphate  (cytosol)
   Genes: 47770__SBML_DOTNSBML_DOT__peg_._1625 or 47770__SBML_DOTNSBML_DOT__peg_._594